Valine, leucine, and isoleucine metabolism in an organism or community that the file does not name
Subsystem of B_uniformis_HM_716 (behzadk/ParaGEM), a genome-scale metabolic model of an organism or community that the file does not name. It holds 15 reactions and 11 genes.
The model file names no subsystems; reactions are grouped by the subsystem or pathway that their identifiers have in BiGG, VMH, KEGG or MetaCyc, so a group may be only a fragment of its pathway.

reaction | equation | compartment | EC | gene rule | PMID
Acetolactate synthase | H+ + 2 Pyruvate => (S)-2-Acetolactate + CO2 | cytosol | 2.2.1.6 | EIY83393_1 or (EIY79501_1 and EIY83393_1) or (EIY83393_1 and EIY83394_1) | -
Ketol-acid reductoisomerase (2,3-dihydroxy-3-methylbutanoate) | (R)-2,3-Dihydroxy-3-methylbutanoate + NADP+ <=> (S)-2-Acetolactate + H+ + NADPH | cytosol | 1.1.1.86 | - | -
Dihydroxy-acid dehydratase (2,3-dihydroxy-3-methylbutanoate) | (R)-2,3-Dihydroxy-3-methylbutanoate => 3-Methyl-2-oxobutanoate + H2O | cytosol | 4.2.1.9 | EIY83392_1 | -
2-isopropylmalate synthase | 3-Methyl-2-oxobutanoate + Acetyl-CoA + H2O => 3-Carboxy-3-hydroxy-4-methylpentanoate + CoA + H+ | cytosol | 2.3.3.13 | EIY77254_1 or EIY77257_1 | -
2-isopropylmalate hydratase | 2-Isopropylmaleate + H2O <=> 3-Carboxy-3-hydroxy-4-methylpentanoate | cytosol | 4.2.1.33 | EIY77256_1 or (EIY77255_1 and EIY77256_1) | -
Valine transaminase | 2-Oxoglutarate + L-Valine <=> 3-Methyl-2-oxobutanoate + L-Glutamate | cytosol | 2.6.1.6 | EIY83747_1 | -
Isoleucine transaminase | 2-Oxoglutarate + L-Isoleucine <=> (S)-3-Methyl-2-oxopentanoate + L-Glutamate | cytosol | 2.6.1.42 | EIY83747_1 | -
Leucine transaminase | 2-Oxoglutarate + L-Leucine <=> 4-Methyl-2-oxopentanoate + L-Glutamate | cytosol | 2.6.1.67 | EIY83747_1 | -
3-isopropylmalate dehydrogenase | 3-Carboxy-2-hydroxy-4-methylpentanoate + NAD+ => 3-Carboxy-4-methyl-2-oxopentanoate + H+ + NADH | cytosol | 1.1.1.85 | EIY77252_1 | -
2-Oxo-4-methyl-3-carboxypentanoate decarboxylation | 3-Carboxy-4-methyl-2-oxopentanoate + H+ => 4-Methyl-2-oxopentanoate + CO2 | cytosol | 1.1.1.85 | EIY77252_1 (can also be spontaneous) | -
3-isopropylmalate dehydratase | 3-Carboxy-2-hydroxy-4-methylpentanoate <=> 2-Isopropylmaleate + H2O | cytosol | 4.2.1.33 | EIY77256_1 or (EIY77255_1 and EIY77256_1) | -
L-threonine deaminase | L-Threonine => 2-Oxobutanoate + Ammonium | cytosol | 4.3.1.19 | EIY82977_1 | -
2-aceto-2-hydroxybutanoate synthase | 2-Oxobutanoate + H+ + Pyruvate => (S)-2-Aceto-2-hydroxybutanoate + CO2 | cytosol | 2.2.1.6 | (EIY79501_1 and EIY83393_1) or (EIY83393_1 and EIY83394_1) | -
Ketol-acid reductoisomerase (2-Acetolactate) | (S)-2-Aceto-2-hydroxybutanoate + H+ + NADPH <=> (R)-2,3-Dihydroxy-3-methylpentanoate + NADP+ | cytosol | 1.1.1.86 | - | -
Dihydroxy-acid dehydratase (2,3-dihydroxy-3-methylpentanoate) | (R)-2,3-Dihydroxy-3-methylpentanoate => (S)-3-Methyl-2-oxopentanoate + H2O | cytosol | 4.2.1.9 | EIY83392_1 | -